Nitrogen metabolism in Mycolicibacterium fortuitum
Subsystem of Mycobacterium_fortuitum_subsp_fortuitum_DSM_46621 (opencobra/cobratoolbox), a genome-scale metabolic model of Mycolicibacterium fortuitum. It holds 8 reactions and 13 genes.

1. carbamate hydro-lyase
   Water + Cyanate => Carbamate  (cytosol)
   Genes: g.25575.CDS.4573 or g.25575.CDS.2941

2. carbamate hydro-lyase
   2 proton + Carbamate <=> carbon dioxide + Ammonium  (cytosol)
   Genes: g.25575.CDS.2941 or g.25575.CDS.4573

3. nitric oxide dioxygenase, EC 1.14.12.17
   Nicotinamide adenine dinucleotide - reduced + 2 O2 + 2 Nitric oxide => proton + Nicotinamide adenine dinucleotide + 2 Nitrate  (cytosol)
   Genes: g.25575.CDS.1709

4. Nitrate reductase (Ubiquinol-8)
   2 proton [cytosol] + Ubiquinol-8 [cytosol] + Nitrate [cytosol] => Water [cytosol] + 2 proton [extracellular space] + Ubiquinone-8 [cytosol] + Nitrite [cytosol]
   Genes: (1214102.3.peg.1212 and 1214102.3.peg.1213 and 1214102.3.peg.1214 and 1214102.3.peg.1215) or (1214102.3.peg.3061 and 1214102.3.peg.3062 and 1214102.3.peg.3063 and 1214102.3.peg.3064)

5. Nitrate reductase (Menaquinol-8)
   2 proton [cytosol] + Menaquinol 8 [cytosol] + Nitrate [cytosol] => Water [cytosol] + 2 proton [extracellular space] + Menaquinone 8 [cytosol] + Nitrite [cytosol]
   Genes: (1214102.3.peg.1212 and 1214102.3.peg.1213 and 1214102.3.peg.1214 and 1214102.3.peg.1215) or (1214102.3.peg.3061 and 1214102.3.peg.3062 and 1214102.3.peg.3063 and 1214102.3.peg.3064)

6. nitrate reductase NADH
   Nicotinamide adenine dinucleotide - reduced + proton + Nitrate => Water + Nicotinamide adenine dinucleotide + Nitrite  (cytosol)
   Genes: 1214102.3.peg.405 and 1214102.3.peg.4505

7. nitrate reductase NADPH
   proton + Nicotinamide adenine dinucleotide phosphate - reduced + Nitrate => Water + Nicotinamide adenine dinucleotide phosphate + Nitrite  (cytosol)
   Genes: 1214102.3.peg.405 and 1214102.3.peg.4505

8. nitric oxide dioxygenase, EC 1.14.12.17
   2 O2 + Nicotinamide adenine dinucleotide phosphate - reduced + 2 Nitric oxide => proton + Nicotinamide adenine dinucleotide phosphate + 2 Nitrate  (cytosol)
   Genes: g.25575.CDS.1709